One subsystem of Stanieria-Cyanosphaera (paromita98/RECONSTRUCTION-OF-GENOME-SCALE-METABOLIC-MODEL), a genome-scale metabolic model of Stanieria cyanosphaera: 3 reactions and 1 gene.

reaction | equation | compartment | EC | gene rule | PMID
O3-acetyl-L-serine:hydrogen-sulfide 2-amino-2-carboxyethyltransferase | O-Acetyl-L-serine + H2S => Acetate + L-Cysteine | cytosol | 2.5.1.47 | NC_019748_1_4295754_4296686 | -
3-Phosphoserine:2-oxoglutarate aminotransferase | 2-Oxoglutarate + phosphoserine <=> L-Glutamate + 3-Phosphonooxypyruvate | cytosol | 2.6.1.52 | - | -
O-Phospho-4-hydroxy-L-threonine:2-oxoglutarate aminotransferase | 2-Oxoglutarate + 4-(Phosphonooxy)-threonine <=> L-Glutamate + 2-Oxo-3-hydroxy-4-phosphobutanoate | cytosol | 2.6.1.52 | - | -

Subsystem: L-cysteine biosynthesis IX (Trichomonas vaginalis)